Miscellaneous in Escherichia coli 1827 70
Subsystem of AGORA2 Escherichia coli 1827 70, a genome-scale metabolic model of Escherichia coli 1827 70, version 2.01. It holds 15 reactions and 29 genes.

1. ADP:alpha-D-aldose-1-phosphate adenylyltransferase (AAPAT)
   ADP + beta-L-Aldose 1-phosphate <-> ADP-aldose + phosphate  (cytosol)
   Genes: WP_001090386.1

2. Amide hydrolase (AMDH)
   Amide + H2O <-> R total + Ammonium  (cytosol)
   Genes: EC182770_RS11705 or WP_001301272.1

3. cyclic 2,3-diphosphoglycerate synthase (CSDPGS)
   2,3-bisphosphonato-D-glycerate(5-) + ATP + H+ <-> ADP + Cyclic 2,3-bisphospho-D-glycerate + phosphate  (cytosol)
   Genes: WP_001219242.1 or EC182770_RS18485

4. D-Glyceraldehyde 3-phosphate phosphatase (GLYALDPP)
   L-arginine + Glyceraldehyde 3-phosphate <-> H+ + L-N2-(2-Carboxyethyl)arginine + phosphate  (cytosol)
   Genes: EC182770_RS15865 or WP_000357259.1

5. Carboxylic Acid Dissociation (H2CO3D), EC 4.2.1.1
   CO2 + H2O <-> H+ + Bicarbonate  (cytosol)
   Genes: WP_000658652.1 or WP_000651599.1 or EC182770_RS04685 or EC182770_RS03585

6. Peptidylproline Cis-Trans-Isomerase (HMR_9492), EC 5.2.1.8
   Peptidylproline-(Omega=0) <-> Peptidylproline-(Omega=180)  (cytosol)
   Genes: WP_000969414.1 or WP_000861334.1

7. Aminoacyl-tRNA Aminoacylhydrolase (HMR_9522), EC 3.1.1.29
   N-Substituted-Aminoacyl-tRNA + H2O -> N-Substituted-Amino-Acid + tRNA  (cytosol)
   Genes: EC182770_RS12390

8. S-Adenosyl-L-Methionine:2- (3-Carboxy-3-Aminopropyl)-L-Histidine Methyltransferase (HMR_9549), EC 2.1.1.98
   Peptide-2-[3-Carboxy-3-(Methylammonio)Propyl]-L-Histidine + S-Adenosyl-L-homocysteine + H+ <-> Peptide-2-(3-Carboxy-3-Aminopropyl)-L-Histidine + S-Adenosyl-L-methionine  (cytosol)
   Genes: WP_000068701.1

9. alcohol:NAD+ oxidoreductase (OHNADOR)
   2-Hydroxymethylnaphthalene + NAD+ <-> 2-Naphthaldehyde + H+ + NADH  (cytosol)
   Genes: WP_000645192.1 or WP_001058802.1 or EC182770_RS13675 or WP_001362455.1 or EC182770_RS12095 or EC182770_RS23050 or EC182770_RS04620 or EC182770_RS11110 or EC182770_RS09945

10. alcohol:NAD+ oxidoreductase (OHOR)
   1-Hydroxymethylnaphthalene + NAD+ <-> 1-Naphthaldehyde + H+ + NADH  (cytosol)
   Genes: EC182770_RS09945 or EC182770_RS23050 or EC182770_RS11110 or EC182770_RS04620 or WP_001362455.1 or EC182770_RS12095 or WP_000645192.1 or WP_001058802.1 or EC182770_RS13675

11. NAD+:peptide-diphthamide N-(ADP-D-ribosyl)transferase (PDT)
   NAD+ + Peptide diphthamide <-> H+ + Nicotinamide + Peptide N-(ADP-D-ribosyl)diphthamide  (cytosol)
   Genes: EC182770_RS02835 or WP_000477807.1

12. primary_alcohol:NAD+ oxidoreductase (POHNADOR)
   Primary alcohol + NAD+ <-> Aldehyde + H+ + NADH  (cytosol)
   Genes: WP_000645192.1 or WP_001058802.1 or EC182770_RS13675 or WP_001362455.1 or EC182770_RS12095 or EC182770_RS23050 or EC182770_RS11110 or EC182770_RS04620 or EC182770_RS09945

13. [Acetyl-CoA carboxylase] phosphate phosphohydrolase (PPH)
   [Acetyl-CoA carboxylase] phosphate + H2O <-> [Acetyl-CoA carboxylase] + H+ + phosphate  (cytosol)
   Genes: WP_000057871.1

14. Peroxidase (Multiple Substrates) (PRDX), EC 1.11.1.21, 1.11.1.6, 1.11.1.7
   Hydrogen peroxide + methanol -> formaldehyde + 2 H2O  (cytosol)
   Genes: (EC182770_RS11775 or EC182770_RS01230) or EC182770_RS11775

15. Secondary_alcohol:NAD+ oxidoreductase (SOHOR)
   Secondary alcohol + NAD+ <-> H+ + Ketone + NADH  (cytosol)
   Genes: EC182770_RS23050 or EC182770_RS04620 or EC182770_RS11110 or EC182770_RS09945 or WP_000645192.1 or WP_001058802.1 or EC182770_RS13675 or WP_001362455.1 or EC182770_RS12095